Methionine and cysteine metabolism in Escherichia coli P0298942 3
Subsystem of AGORA2 Escherichia coli P0298942 3, a genome-scale metabolic model of Escherichia coli P0298942 3, version 2.01. It holds 19 reactions and 21 genes.

1. Methyltransferase, EC 2.1.1.-
   5 Methyltetrahydropteroyltri L glutamate + S-Adenosyl-L-homocysteine + proton <=> S-Adenosyl-L-methionine + Tetrahydropteroyltri L glutamate  (cytosol)
   Genes: ECP02989423_RS21560

2. S-adenosylhomocysteine nucleosidase reversible, EC 3.2.2.9
   S-Adenosyl-L-homocysteine + Water <=> Adenine + S-Ribosyl-L-homocysteine  (cytosol)
   Genes: ECP02989423_RS00750 and ECP02989423_RS00750

3. S-ribosylhomocysteine cleavage enzyme, EC 4.4.1.21
   S-Ribosyl-L-homocysteine => 4,5-dihydroxy-2,3-pentanedione + L-homocysteine  (cytosol)
   Genes: ECP02989423_RS14605

4. Cystathionine Beta-Synthase, EC 4.2.1.22
   L-homocysteine + L-serine => L-cystathionine + Water  (cytosol)
   Genes: 1125639.3.2650_5.peg or 1125639.3.2656_7.peg

5. cystathionine b-lyase, EC 4.4.1.8
   L-cystathionine + Water => L-homocysteine + Ammonium + Pyruvate  (cytosol)
   Genes: 1125639.3.3478_18.peg

6. Methionine Synthase, EC 2.1.1.13
   5-Methyltetrahydrofolate + L-homocysteine => proton + L-methionine + 5,6,7,8-Tetrahydrofolate  (cytosol)
   Genes: 1125639.3.4536.peg

7. Methionine Adenosyltransferase, EC 2.5.1.6
   ATP + Water + L-methionine => S-Adenosyl-L-methionine + hydrogenphosphate + Diphosphate  (cytosol)
   Genes: ECP02989423_RS15910

8. L-methionine-S-oxide reductase, reversible, EC 1.8.4.13, 1.8.4.14
   L-Methionine Sulfoxide + Reduced thioredoxin <=> Water + L-methionine + Oxidized thioredoxin  (cytosol)
   Genes: ECP02989423_RS23955

9. cysteine synthase (Thiosulfate), EC 2.5.1.47
   O-Acetyl-L-serine + Reduced thioredoxin + thiosulfate(2-) <=> Acetate + L-cysteine + proton + Sulfite + Oxidized thioredoxin  (cytosol)
   Genes: ECP02989423_RS13325

10. Cysteine Desulfhydrase, EC 4.4.1.1
   L-cysteine + Water => Hydrogen sulfide + Ammonium + Pyruvate  (cytosol)
   Genes: ECP02989423_RS17430

11. cysteine synthase, EC 2.5.1.47
   O-Acetyl-L-serine + Hydrogen sulfide => Acetate + L-cysteine + proton  (cytosol)
   Genes: 1125639.3.2650_5.peg or 1125639.3.2656_7.peg

12. O-Acetyl-L-homoserine succinate-lyase (adding cysteine), EC 2.5.1.48
   O-Acetyl-L-homoserine + L-cysteine => Acetate + L-cystathionine + proton  (cytosol)
   Genes: 1125639.3.4465.peg

13. 5 methyltetrahydropteroyltriglutamate homocysteine S methyltransferase, EC 2.1.1.14
   5 Methyltetrahydropteroyltri L glutamate + L-homocysteine => L-methionine + Tetrahydropteroyltri L glutamate  (cytosol)
   Genes: 1125639.3.4301_18.peg

14. homoserine O-trans-acetylase, EC 2.3.1.31
   Acetyl-CoA + L-homoserine <=> O-Acetyl-L-homoserine + Coenzyme A  (cytosol)

15. homoserine O-succinyltransferase, EC 2.3.1.46
   L-homoserine + Succinyl-CoA => Coenzyme A + O-Succinyl-L-homoserine  (cytosol)
   Genes: 1125639.3.4529.peg

16. RE3009C
   Phosphoadenosine phosphosulfate + Reduced thioredoxin => 2 proton + adenosine 3,5-bismonophosphate(4-) + Sulfite + Oxidized thioredoxin  (cytosol)
   Genes: unknown gene and ECP02989423_RS14975

17. Serine acetyltransferase (EC 2.3.1.30)
   Acetyl-CoA + L-serine => O-Acetyl-L-serine + Coenzyme A  (cytosol)
   Genes: 1125639.3.349_4.peg or 1125639.3.4067_1.peg

18. 2-keto-4-methylthiobutyrate transamination, EC 2.6.1.5, 2.6.1.57
   2-keto-4-methylthiobutyrate + L-glutamate => 2-Oxoglutarate + L-methionine  (cytosol)
   Genes: ECP02989423_RS03095

19. L-Serine Ammonia-Lyase Ec:4.3.1.17
   L-serine => Ammonium + Pyruvate  (cytosol)
   Genes: (ECP02989423_RS17980 or ECP02989423_RS10020 or ECP02989423_RS15175) and (ECP02989423_RS17980 or ECP02989423_RS10020 or ECP02989423_RS15175)

Genes: ECP02989423_RS21560, ECP02989423_RS00750, ECP02989423_RS17430, 1125639.3.2650_5.peg, 1125639.3.2656_7.peg, ECP02989423_RS13325, 1125639.3.3478_18.peg, 1125639.3.4529.peg, ECP02989423_RS15910, 1125639.3.4465.peg, 1125639.3.4536.peg, ECP02989423_RS23955, 1125639.3.4301_18.peg, ECP02989423_RS14975, ECP02989423_RS14605, 1125639.3.349_4.peg, 1125639.3.4067_1.peg, ECP02989423_RS03095, ECP02989423_RS17980, ECP02989423_RS10020, ECP02989423_RS15175